Pathway: Glyoxylate and dicarboxylate metabolism - Sphingomonas sp. gentR
KEGG pathway spge00630
Organism: Sphingomonas sp. gentR
Genes are placed on KEGG's reference pathway by orthology. The organism may not use every step.
Only part of this genome's gene assignments is listed here.
Class: Metabolism > Carbohydrate metabolism

## Reactions
  (R)-Methylmalonyl-CoA <=> Succinyl-CoA (R00833, EC 5.4.99.2). Catalysed by methylmalonyl-CoA mutase: scpA (V3I01_14930).
  D-Glycerate => 3-Phospho-D-glycerate. ATP + D-Glycerate <=> ADP + 3-Phospho-D-glycerate (R01514, EC 2.7.1.31). Catalysed by D-glycerate 3-kinase: V3I01_03315.
  Glycine => Ammonia. Glycine + Tetrahydrofolate + NAD+ <=> 5,10-Methylenetetrahydrofolate + Ammonia + CO2 + NADH + H+ (R01221, EC 1.4.1.27). Catalysed by dihydrolipoyl dehydrogenase: lpdA (V3I01_12005), lpdA (V3I01_13795); glycine cleavage system T protein (aminomethyltransferase): gcvT (V3I01_12480).
  Acetate => Acetyl-CoA. ATP + Acetate + CoA <=> AMP + Diphosphate + Acetyl-CoA (R00235, EC 6.2.1.1). Catalysed by acetyl-CoA synthetase: acs (V3I01_15560).
  N-Formylderivatives => Formate. 10-Formyltetrahydrofolate + H2O <=> Formate + Tetrahydrofolate (R00944, EC 3.5.1.10). Catalysed by formyltetrahydrofolate deformylase: purU (V3I01_11675).
